MetaCyc:nitrogen remobilization from senescing leaves in an organism or community that the file does not name
Subsystem of Model Exported from COBRA Toolbox (emilpaulitz/PCM), a genome-scale metabolic model of an organism or community that the file does not name. It holds 4 reactions and 7 genes.

reaction | equation | compartment | EC | gene rule | PMID
ATP:pyruvate,phosphate phosphotransferase | Adenosine 5-triphosphate + Orthophosphate + Pyruvate → Diphosphate, Pyrophosphate + Adenosine 5-monophosphate + Phosphoenolpyruvate + H+, proton | chloroplast | 2.7.9.1 | lcl_JACBKZ010000009.1_prot_KAF5941683.1_283 | -
L-glutamate:ferredoxin oxidoreductase (transaminating) | alpha-Ketoglutarate, 2-Oxoglutarate + Glutamine + 2 H+, proton + 2 Reduced ferredoxin → 2 Glutamate + 2 Oxidized ferredoxin | chloroplast | 1.4.7.1 | lcl_JACBKZ010000001.1_prot_KAF5960068.1_1152 or lcl_JACBKZ010000006.1_prot_KAF5947539.1_383 | -
acetyl-CoA:oxaloacetate C-acetyltransferase (thioester-hydrolysing) | H2O, water + [FA0705] CoA 2:0 [Acetyl coenzyme A] + Oxaloacetate → CoA + H+, proton + Citrate | chloroplast | 2.3.3.1, 2.3.3.3, 2.3.3.5, 2.3.3.16 | lcl_JACBKZ010000004.1_prot_KAF5952598.1_1478 | -
citrate hydro-lyase (cis-aconitate-forming) | Citrate ⇌ H2O, water + cis-Aconitate | chloroplast | 4.2.1.3 | HYC85_011638 or HYC85_014508 or lcl_JACBKZ010000005.1_prot_KAF5949645.1_409 | -